# Microbial metabolism in diverse environments - Campylobacter devanensis
KEGG pathway cdev01120
Organism: Campylobacter devanensis (Prokaryotes > Bacteria > Campylobacterota > Campylobacter)
Projected from a reference pathway through KEGG orthologs, so not all of it need apply to this organism.
Class: Pathway map

[Pentose phosphate pathway, non-oxidative phase, fructose-6P => ribose-5P (module M00007, complete in this genome)]
1) D-Fructose 6-phosphate + D-Glyceraldehyde 3-phosphate <=> D-Erythrose 4-phosphate + D-Xylulose 5-phosphate (R01067, EC 2.2.1.1). Catalysed by transketolase: tkt (CIGN_1543).
2) D-Erythrose 4-phosphate + D-Fructose 6-phosphate <=> Sedoheptulose 7-phosphate + D-Glyceraldehyde 3-phosphate. Sedoheptulose 7-phosphate + D-Glyceraldehyde 3-phosphate <=> D-Erythrose 4-phosphate + D-Fructose 6-phosphate (R08575, EC 2.2.1.2). Catalysed by transaldolase: tal (CIGN_0410).
3) Sedoheptulose 7-phosphate + D-Glyceraldehyde 3-phosphate <=> D-Ribose 5-phosphate + D-Xylulose 5-phosphate (R01641, EC 2.2.1.1). Catalysed by transketolase: tkt.
4) D-Xylulose 5-phosphate <=> D-Ribulose 5-phosphate. D-Ribulose 5-phosphate <=> D-Xylulose 5-phosphate (R01529, EC 5.1.3.1). Catalysed by ribulose-phosphate 3-epimerase: rpe (CIGN_0852).
5) D-Ribulose 5-phosphate <=> D-Ribose 5-phosphate. D-Ribose 5-phosphate <=> D-Ribulose 5-phosphate (R01056, EC 5.3.1.6). Catalysed by ribose 5-phosphate isomerase B: rpiB (CIGN_0694).

[Dissimilatory nitrate reduction, nitrate => ammonia (module M00530, complete in this genome)]
1) Nitrate => Nitrite. Nitrite + Acceptor + H2O <=> Nitrate + Reduced acceptor (R00798, EC 1.7.99.-). Catalysed by nitrate reductase (cytochrome): napA (CIGN_0700); nitrate reductase (cytochrome), electron transfer subunit: napB (CIGN_0703). Alternatively: 2 Ferrocytochrome + Nitrate <=> 2 Ferricytochrome + Nitrite + H2O (R03071, EC 1.9.6.1). Catalysed by nitrate reductase (cytochrome): napA.
2) Nitrite <=> Ammonia. Ammonia + 2 H2O + 6 Ferricytochrome c <=> Nitrite + 6 Ferrocytochrome c + 6 H+ (R05712, EC 1.7.2.2). Catalysed by nitrite reductase (cytochrome c-552): nrfA (CIGN_0183); cytochrome c nitrite reductase small subunit: nrfH (CIGN_0182).

[Phosphate acetyltransferase-acetate kinase pathway, acetyl-CoA => acetate (module M00579, complete in this genome)]
1) Acetyl-CoA <=> Acetyl phosphate. Acetyl-CoA + Orthophosphate <=> CoA + Acetyl phosphate (R00230, EC 2.3.1.8). Catalysed by phosphate acetyltransferase: pta (CIGN_0467).
2) Acetyl phosphate <=> Acetate. ATP + Acetate <=> ADP + Acetyl phosphate (R00315, EC 2.7.2.1). Catalysed by acetate kinase: ackA (CIGN_0466).

[Reductive pentose phosphate cycle (Calvin cycle) (module M00165, partly present)]
1) CO2 + D-Ribulose 1,5-bisphosphate <=> 3-Phospho-D-glycerate. Reaction R00024. No gene is listed for this step.
2) 3-Phospho-D-glycerate <=> 3-Phospho-D-glyceroyl phosphate. ATP + 3-Phospho-D-glycerate <=> ADP + 3-Phospho-D-glyceroyl phosphate (R01512, EC 2.7.2.3). Catalysed by phosphoglycerate kinase: pgk (CIGN_1491).
3) 3-Phospho-D-glyceroyl phosphate <=> D-Glyceraldehyde 3-phosphate. D-Glyceraldehyde 3-phosphate + Orthophosphate + NAD+ <=> 3-Phospho-D-glyceroyl phosphate + NADH + H+ (R01061, EC 1.2.1.12). Catalysed by glyceraldehyde 3-phosphate dehydrogenase (phosphorylating): gapA (CIGN_1490).
4) D-Glyceraldehyde 3-phosphate <=> Glycerone phosphate (R01015, EC 5.3.1.1). Catalysed by triosephosphate isomerase (TIM): tpiA (CIGN_1492).
5) D-Glyceraldehyde 3-phosphate + Glycerone phosphate <=> D-Fructose 1,6-bisphosphate. D-Fructose 1,6-bisphosphate <=> Glycerone phosphate + D-Glyceraldehyde 3-phosphate (R01068, EC 4.1.2.13). Catalysed by fructose-bisphosphate aldolase, class II: fbaA (CIGN_0654).
6) D-Fructose 1,6-bisphosphate <=> D-Fructose 6-phosphate. D-Fructose 1,6-bisphosphate + H2O <=> D-Fructose 6-phosphate + Orthophosphate (R00762, EC 3.1.3.11). Catalysed by fructose-1,6-bisphosphatase I: fbp (CIGN_0998).
7) D-Fructose 6-phosphate + D-Glyceraldehyde 3-phosphate <=> D-Erythrose 4-phosphate + D-Xylulose 5-phosphate. Reaction R01067 (tkt), as in step 1 of module M00007.
8) D-Erythrose 4-phosphate + Glycerone phosphate <=> Sedoheptulose 1,7-bisphosphate. Sedoheptulose 1,7-bisphosphate <=> Glycerone phosphate + D-Erythrose 4-phosphate (R01829, EC 4.1.2.13). Catalysed by fructose-bisphosphate aldolase, class II: fbaA.
9) From the product of step 7: D-Erythrose 4-phosphate + D-Fructose 6-phosphate <=> Sedoheptulose 7-phosphate + D-Glyceraldehyde 3-phosphate. Reaction R08575 (tal), as in step 2 of module M00007.
10) From the product of step 8: Sedoheptulose 1,7-bisphosphate <=> Sedoheptulose 7-phosphate. Reaction R01845. No gene is listed for this step.
11) Sedoheptulose 7-phosphate + D-Glyceraldehyde 3-phosphate <=> D-Ribose 5-phosphate + D-Xylulose 5-phosphate. Reaction R01641 (tkt), as in step 3 of module M00007.
12) D-Ribose 5-phosphate <=> D-Ribulose 5-phosphate. Reaction R01056 (rpiB), as in step 5 of module M00007.
13) From the product of step 11: D-Xylulose 5-phosphate <=> D-Ribulose 5-phosphate. Reaction R01529 (rpe), as in step 4 of module M00007.
14) D-Ribulose 5-phosphate <=> D-Ribulose 1,5-bisphosphate. Reaction R01523. No gene is listed for this step.

[Reductive citrate cycle (Arnon-Buchanan cycle) (module M00173, partly present)]
1) Acetyl-CoA <=> Pyruvate. 2 Reduced ferredoxin + Acetyl-CoA + CO2 + 2 H+ <=> 2 Oxidized ferredoxin + Pyruvate + CoA (R01196, EC 1.2.7.1, 1.2.7.11). Catalysed by 2-oxoglutarate/2-oxoacid ferredoxin oxidoreductase subunit alpha: oorA (CIGN_0843); 2-oxoglutarate/2-oxoacid ferredoxin oxidoreductase subunit beta: oorB (CIGN_0842); pyruvate-ferredoxin/flavodoxin oxidoreductase: por (CIGN_0463). Alternatively: Pyruvate + CoA + Oxidized flavodoxin <=> Acetyl-CoA + CO2 + Reduced flavodoxin (R10866, EC 1.2.8.1). Catalysed by pyruvate-ferredoxin/flavodoxin oxidoreductase: por.
2) Pyruvate <=> Phosphoenolpyruvate. Reaction R00199 or R00206. No gene is listed for this step.
3) Phosphoenolpyruvate <=> Oxaloacetate. Reaction R00345. No gene is listed for this step.
- Alternative to steps 2-3: Pyruvate <=> Oxaloacetate. ATP + Pyruvate + HCO3- <=> ADP + Orthophosphate + Oxaloacetate (R00344, EC 6.4.1.1). Catalysed by pyruvate carboxylase subunit B: pycB (CIGN_1113).
4) Oxaloacetate <=> (S)-Malate. (S)-Malate + NAD+ <=> Oxaloacetate + NADH + H+ (R00342, EC 1.1.1.37). Catalysed by malate dehydrogenase: mdh (CIGN_0845).
5) (S)-Malate <=> Fumarate. (S)-Malate <=> Fumarate + H2O (R01082, EC 4.2.1.2). Catalysed by fumarate hydratase, class II: fumC (CIGN_1095).
6) Fumarate <=> Succinate. Quinone + Succinate <=> Hydroquinone + Fumarate (R02164, EC 1.3.5.1). Catalysed by succinate dehydrogenase iron-sulfur subunit: frdB (CIGN_1061); succinate dehydrogenase subunit C: frdC (CIGN_1059).
7) Succinate <=> Succinyl-CoA. Reaction R00405. No gene is listed for this step.
8) Succinyl-CoA <=> 2-Oxoglutarate. 2 Reduced ferredoxin + Succinyl-CoA + CO2 + 2 H+ <=> 2 Oxidized ferredoxin + 2-Oxoglutarate + CoA (R01197, EC 1.2.7.11, 1.2.7.3). Catalysed by 2-oxoglutarate/2-oxoacid ferredoxin oxidoreductase subunit alpha: oorA; 2-oxoglutarate/2-oxoacid ferredoxin oxidoreductase subunit beta: oorB; 2-oxoglutarate ferredoxin oxidoreductase subunit delta: oorD (CIGN_0844); 2-oxoglutarate ferredoxin oxidoreductase subunit gamma: oorC (CIGN_0841).
9) 2-Oxoglutarate <=> Isocitrate. Isocitrate + NADP+ <=> 2-Oxoglutarate + CO2 + NADPH + H+ (R00267, EC 1.1.1.42). Catalysed by isocitrate dehydrogenase: icd (CIGN_0846).
10) Isocitrate <=> cis-Aconitate. Isocitrate <=> cis-Aconitate + H2O (R01900, EC 4.2.1.3). Catalysed by aconitate hydratase 2 / 2-methylisocitrate dehydratase: acnB (CIGN_0647).
11) cis-Aconitate <=> Citrate. Citrate <=> cis-Aconitate + H2O (R01325, EC 4.2.1.3). Catalysed by aconitate hydratase 2 / 2-methylisocitrate dehydratase: acnB.
12) Citrate <=> (3S)-Citryl-CoA. Reaction R01322. No gene is listed for this step.
13) (3S)-Citryl-CoA <=> Oxaloacetate + Acetyl-CoA. Reaction R00354. No gene is listed for this step.

[Pentose phosphate pathway (Pentose phosphate cycle) (module M00004, partly present)]
1) beta-D-Glucose 6-phosphate <=> D-Glucono-1,5-lactone 6-phosphate. Reaction R02736 or R10907. No gene is listed for this step.
2) D-Glucono-1,5-lactone 6-phosphate <=> 6-Phospho-D-gluconate. Reaction R02035. No gene is listed for this step.
3) 6-Phospho-D-gluconate <=> D-Ribulose 5-phosphate. Reaction R01528 or R10221. No gene is listed for this step.
4) D-Ribulose 5-phosphate <=> D-Xylulose 5-phosphate. Reaction R01529 (rpe), as in step 4 of module M00007.
5) From the product of step 3: D-Ribulose 5-phosphate <=> D-Ribose 5-phosphate. Reaction R01056 (rpiB), as in step 5 of module M00007.
6) D-Ribose 5-phosphate + D-Xylulose 5-phosphate <=> Sedoheptulose 7-phosphate + D-Glyceraldehyde 3-phosphate. Reaction R01641 (tkt), as in step 3 of module M00007.
7) Sedoheptulose 7-phosphate + D-Glyceraldehyde 3-phosphate <=> D-Erythrose 4-phosphate + D-Fructose 6-phosphate. Reaction R08575 (tal), as in step 2 of module M00007.
8) D-Erythrose 4-phosphate + D-Xylulose 5-phosphate <=> D-Fructose 6-phosphate + D-Glyceraldehyde 3-phosphate. Reaction R01067 (tkt), as in step 1 of module M00007.
9) D-Fructose 6-phosphate <=> alpha-D-Glucose 6-phosphate. alpha-D-Glucose 6-phosphate <=> D-Fructose 6-phosphate (R13199, EC 5.3.1.9). Catalysed by glucose-6-phosphate isomerase: pgi (CIGN_0612).
10) alpha-D-Glucose 6-phosphate <=> beta-D-Glucose 6-phosphate (R02739, EC 5.3.1.9). Catalysed by glucose-6-phosphate isomerase: pgi.

[Methylcitrate cycle (module M00982, partly present)]
1) Oxaloacetate + Propanoyl-CoA <=> 2-Methylcitrate. 2-Methylcitrate + CoA <=> Propanoyl-CoA + Oxaloacetate + H2O (R00931, EC 2.3.3.5). Catalysed by 2-methylcitrate synthase: prpC (CIGN_1142).
2) 2-Methylcitrate <=> 2-Methyl-trans-aconitate. Reaction R11263. No gene is listed for this step.
3) 2-Methyl-trans-aconitate <=> (Z)-But-2-ene-1,2,3-tricarboxylate. Reaction R11264. No gene is listed for this step.
- Alternative to steps 2-3: 2-Methylcitrate <=> (Z)-But-2-ene-1,2,3-tricarboxylate. 2-Methylcitrate <=> (Z)-But-2-ene-1,2,3-tricarboxylate + H2O (R04424, EC 4.2.1.79). Catalysed by 2-methylcitrate dehydratase: prpD (CIGN_1143).
4) (Z)-But-2-ene-1,2,3-tricarboxylate <=> (2S,3R)-3-Hydroxybutane-1,2,3-tricarboxylate. (2S,3R)-3-Hydroxybutane-1,2,3-tricarboxylate <=> (Z)-But-2-ene-1,2,3-tricarboxylate + H2O (R04425, EC 4.2.1.99). Catalysed by aconitate hydratase 2 / 2-methylisocitrate dehydratase: acnB.
5) (2S,3R)-3-Hydroxybutane-1,2,3-tricarboxylate <=> Succinate. (2S,3R)-3-Hydroxybutane-1,2,3-tricarboxylate <=> Pyruvate + Succinate (R00409, EC 4.1.3.30). Catalysed by methylisocitrate lyase: prpB (CIGN_1141).
6) Succinate <=> Fumarate. Reaction R02164 (frdB, frdC), as in step 6 of module M00173.
7) Fumarate <=> (S)-Malate. Reaction R01082 (fumC), as in step 5 of module M00173.
8) (S)-Malate <=> Oxaloacetate. Reaction R00342 (mdh), as in step 4 of module M00173. Alternatively: (S)-Malate + Quinone <=> Oxaloacetate + Hydroquinone (R00361, EC 1.1.5.4). Catalysed by malate dehydrogenase (quinone): mqo (CIGN_1166).

[Further reactions]
- Acetyl-CoA <=> Malonyl-CoA. ATP + Acetyl-CoA + HCO3- <=> ADP + Orthophosphate + Malonyl-CoA (R00742, EC 6.4.1.2). Catalysed by acetyl-CoA carboxylase, biotin carboxylase subunit: accC1 (CIGN_1392), accC2 (CIGN_1481); acetyl-CoA carboxylase carboxyl transferase subunit alpha: accA (CIGN_1300); acetyl-CoA carboxylase carboxyl transferase subunit beta: accD (CIGN_1262); acetyl-CoA carboxylase biotin carboxyl carrier protein: accB1 (CIGN_1391), accB2 (CIGN_1480).
- Oxaloacetate + Acetyl-CoA <=> Citrate. Citrate + CoA <=> Acetyl-CoA + H2O + Oxaloacetate (R00351, EC 2.3.3.1, 2.3.3.5). Catalysed by citrate synthase: gltA (CIGN_1449); 2-methylcitrate synthase: prpC.
- Isocitrate <=> Oxalosuccinate. Isocitrate + NADP+ <=> Oxalosuccinate + NADPH + H+ (R01899, EC 1.1.1.42). Catalysed by isocitrate dehydrogenase: icd.
- Oxalosuccinate <=> 2-Oxoglutarate. Oxalosuccinate <=> 2-Oxoglutarate + CO2 (R00268, EC 1.1.1.42). Catalysed by isocitrate dehydrogenase: icd.
- 2-Oxoglutarate <=> L-Glutamate. L-Glutamate + NADP+ + H2O <=> 2-Oxoglutarate + Ammonia + NADPH + H+ (R00248, EC 1.4.1.4). Catalysed by glutamate dehydrogenase (NADP+): gdhA (CIGN_0275).
- Glycine <=> L-Serine. 5,10-Methylenetetrahydrofolate + Glycine + H2O <=> Tetrahydrofolate + L-Serine (R00945, EC 2.1.2.1). Catalysed by glycine hydroxymethyltransferase: glyA (CIGN_0927).
- 2-Phospho-D-glycerate <=> Phosphoenolpyruvate. 2-Phospho-D-glycerate <=> Phosphoenolpyruvate + H2O (R00658, EC 4.2.1.11). Catalysed by enolase 1/2/3: eno (CIGN_0013).
- 10-Formyltetrahydrofolate <=> 5,10-Methenyltetrahydrofolate. 5,10-Methenyltetrahydrofolate + H2O <=> 10-Formyltetrahydrofolate + H+ (R01655, EC 3.5.4.9). Catalysed by methylenetetrahydrofolate dehydrogenase (NADP+) / methenyltetrahydrofolate cyclohydrolase: folD (CIGN_0692).
- 5,10-Methenyltetrahydrofolate <=> 5,10-Methylenetetrahydrofolate. 5,10-Methylenetetrahydrofolate + NADP+ <=> 5,10-Methenyltetrahydrofolate + NADPH (R01220, EC 1.5.1.5). Catalysed by methylenetetrahydrofolate dehydrogenase (NADP+) / methenyltetrahydrofolate cyclohydrolase: folD.
- (2R)-3-Sulfolactate <=> 3-Sulfopyruvate. (2R)-3-Sulfolactate + NAD+ <=> 3-Sulfopyruvate + NADH + H+ (R07136, EC 1.1.1.37). Catalysed by malate dehydrogenase: mdh.
- L-Aspartate <=> 4-Phospho-L-aspartate. ATP + L-Aspartate <=> ADP + 4-Phospho-L-aspartate (R00480, EC 2.7.2.4). Catalysed by aspartate kinase: lysC (CIGN_0758).
- 4-Phospho-L-aspartate <=> L-Aspartate 4-semialdehyde. L-Aspartate 4-semialdehyde + Orthophosphate + NADP+ <=> 4-Phospho-L-aspartate + NADPH + H+ (R02291, EC 1.2.1.11). Catalysed by aspartate-semialdehyde dehydrogenase: asd (CIGN_1417).
- Oxaloacetate <=> Phosphoenolpyruvate. ATP + Oxaloacetate <=> ADP + Phosphoenolpyruvate + CO2 (R00341, EC 4.1.1.49). Catalysed by phosphoenolpyruvate carboxykinase (ATP): pckA (CIGN_1114).
- (S)-Malate <=> Pyruvate + CO2. (S)-Malate + NADP+ <=> Pyruvate + CO2 + NADPH + H+ (R00216, EC 1.1.1.40). Catalysed by malate dehydrogenase (oxaloacetate-decarboxylating)(NADP+): mez (CIGN_0280).
- Sulfate <=> Adenylyl sulfate. ATP + Sulfate <=> Diphosphate + Adenylyl sulfate (R00529, EC 2.7.7.4). Catalysed by sulfate adenylyltransferase: sat (CIGN_1589).
- Nitrous oxide <=> Nitrogen. Nitrogen + 2 Ferricytochrome c + H2O <=> Nitrous oxide + 2 Ferrocytochrome c + 2 H+ (R02804, EC 1.7.2.4). Catalysed by nitrous-oxide reductase: nosZ (CIGN_1321).
- Glycolate <=> Glyoxylate. Glycolate + Oxygen <=> Glyoxylate + Hydrogen peroxide (R00475, EC 1.1.3.15). Catalysed by glycolate dehydrogenase FAD-linked subunit: CIGN_0470; glycolate dehydrogenase iron-sulfur subunit: CIGN_0028.
- Glycolate <=> Glyoxylate. Glycolate + Acceptor <=> Glyoxylate + Reduced acceptor (R00476, EC 1.1.99.14). Catalysed by glycolate dehydrogenase FAD-linked subunit: CIGN_0470; glycolate dehydrogenase iron-sulfur subunit: CIGN_0028.
- Succinate <=> Succinyl-CoA. Succinyl-CoA + Acetate <=> Acetyl-CoA + Succinate (R10343, EC 2.8.3.18). Catalysed by succinyl-CoA:acetate CoA-transferase: CIGN_0886.
- Pyruvate <=> Phosphoenolpyruvate. ATP + Pyruvate <=> ADP + Phosphoenolpyruvate (R00200, EC 2.7.1.40). Catalysed by pyruvate kinase: pykF (CIGN_1165).
- L-Glutamate <=> L-Glutamyl-tRNA(Glu). tRNA(Glu) + L-Glutamate + ATP <=> L-Glutamyl-tRNA(Glu) + Diphosphate + AMP (R05578, EC 6.1.1.17). Catalysed by glutamyl-tRNA synthetase: gltX2 (CIGN_0281).
- L-Glutamyl-tRNA(Glu) <=> (S)-4-Amino-5-oxopentanoate. L-Glutamyl-tRNA(Glu) + NADPH + H+ <=> (S)-4-Amino-5-oxopentanoate + tRNA(Glu) + NADP+ (R04109, EC 1.2.1.70). Catalysed by glutamyl-tRNA reductase: hemA (CIGN_0641).
- (S)-4-Amino-5-oxopentanoate <=> 5-Aminolevulinate. 5-Aminolevulinate <=> (S)-4-Amino-5-oxopentanoate (R02272, EC 5.4.3.8). Catalysed by glutamate-1-semialdehyde 2,1-aminomutase: hemL (CIGN_0690).
- 5-Aminolevulinate <=> Porphobilinogen. 2 5-Aminolevulinate <=> Porphobilinogen + 2 H2O (R00036, EC 4.2.1.24). Catalysed by porphobilinogen synthase: hemB (CIGN_0034).
- Porphobilinogen <=> Hydroxymethylbilane. 4 Porphobilinogen + H2O <=> Hydroxymethylbilane + 4 Ammonia (R00084, EC 2.5.1.61). Catalysed by hydroxymethylbilane synthase: hemC (CIGN_0644).
- Hydroxymethylbilane <=> Uroporphyrinogen III. Hydroxymethylbilane <=> Uroporphyrinogen III + H2O (R03165, EC 4.2.1.75). Catalysed by uroporphyrinogen-III synthase: hemD (CIGN_0550).
- 3-Phospho-D-glycerate <=> 3-Phosphonooxypyruvate. 3-Phospho-D-glycerate + NAD+ <=> 3-Phosphonooxypyruvate + NADH + H+ (R01513, EC 1.1.1.95). Catalysed by D-3-phosphoglycerate dehydrogenase / 2-oxoglutarate reductase: serA (CIGN_0588).
- D-Ribose 5-phosphate <=> 5-Phospho-alpha-D-ribose 1-diphosphate. ATP + D-Ribose 5-phosphate <=> AMP + 5-Phospho-alpha-D-ribose 1-diphosphate (R01049, EC 2.7.6.1). Catalysed by ribose-phosphate pyrophosphokinase: prs (CIGN_1445).
- D-Lysine <=> 6-Amino-2-oxohexanoate. D-Lysine + 2-Oxo acid <=> 6-Amino-2-oxohexanoate + D-Amino acid (R02851, EC 2.6.1.21). Catalysed by D-alanine transaminase: CIGN_0500.
- L-Serine <=> O-Acetyl-L-serine. L-Serine + Acetyl-CoA <=> O-Acetyl-L-serine + CoA (R00586, EC 2.3.1.30). Catalysed by serine O-acetyltransferase: cysE (CIGN_0950).
- Hydrogen sulfide + O-Acetyl-L-serine <=> Acetate + L-Cysteine. O-Acetyl-L-serine + Hydrogen sulfide <=> L-Cysteine + Acetate (R00897, EC 2.5.1.47). Catalysed by cysteine synthase: cysK (CIGN_0769).
- L-Serine <=> 5,10-Methylenetetrahydromethanopterin. L-Serine + 5,6,7,8-Tetrahydromethanopterin <=> 5,10-Methylenetetrahydromethanopterin + Glycine + H2O (R09099, EC 2.1.2.1). Catalysed by glycine hydroxymethyltransferase: glyA.
- 2-Phospho-D-glycerate <=> 3-Phospho-D-glycerate (R01518, EC 5.4.2.12). Catalysed by 2,3-bisphosphoglycerate-independent phosphoglycerate mutase: pgm (CIGN_1296).
- alpha-D-Glucose 6-phosphate <=> beta-D-Fructose 6-phosphate (R02740, EC 5.3.1.9). Catalysed by glucose-6-phosphate isomerase: pgi.
- 4-Hydroxybenzoate <=> Phenol. 4-Hydroxybenzoate <=> Phenol + CO2 (R01238, EC 4.1.1.61). Catalysed by flavin prenyltransferase: ubiX (CIGN_0150).
- L-Aspartate 4-semialdehyde <=> (2S,4S)-4-Hydroxy-2,3,4,5-tetrahydrodipicolinate. L-Aspartate 4-semialdehyde + Pyruvate <=> (2S,4S)-4-Hydroxy-2,3,4,5-tetrahydrodipicolinate + H2O (R10147, EC 4.3.3.7). Catalysed by 4-hydroxy-tetrahydrodipicolinate synthase: dapA (CIGN_0739).
- Ammonia <=> L-Glutamine. ATP + L-Glutamate + Ammonia <=> ADP + Orthophosphate + L-Glutamine (R00253, EC 6.3.1.2). Catalysed by glutamine synthetase: glnA (CIGN_0814).
- 3'-Phosphoadenylyl sulfate <=> Adenylyl sulfate. 3'-Phosphoadenylyl sulfate + H2O <=> Adenylyl sulfate + Orthophosphate (R00508, EC 3.1.3.7). Catalysed by 3'(2'), 5'-bisphosphate nucleotidase: cysQ (CIGN_1448).
- Hydrogen sulfide <=> Polysulfide. n Hydrogen sulfide + n Quinone <=> Polysulfide + n Hydroquinone (R10152, EC 1.8.5.4). Catalysed by sulfide:quinone oxidoreductase: CIGN_0504.
- D-Glucose 1-phosphate <=> UDP-glucose. UTP + D-Glucose 1-phosphate <=> Diphosphate + UDP-glucose (R00289, EC 2.7.7.9). Catalysed by UTP--glucose-1-phosphate uridylyltransferase: galU (CIGN_0611).
- O-Phospho-L-serine <=> L-Serine. O-Phospho-L-serine + H2O <=> L-Serine + Orthophosphate (R00582, EC 3.1.3.3). Catalysed by phosphoserine phosphatase: serB (CIGN_0409).
- D-Fructose 1-phosphate <=> Glycerone phosphate. D-Fructose 1-phosphate <=> Glycerone phosphate + D-Glyceraldehyde (R02568, EC 4.1.2.13). Catalysed by fructose-bisphosphate aldolase, class II: fbaA.
- D-Glucose 1-phosphate <=> alpha-D-Glucose 6-phosphate (R00959, EC 5.4.2.2). Catalysed by phosphomannomutase / phosphoglucomutase: CIGN_1026.
- L-Homoserine <=> O-Phospho-L-homoserine. ATP + L-Homoserine <=> ADP + O-Phospho-L-homoserine (R01771, EC 2.7.1.39). Catalysed by homoserine kinase: thrB (CIGN_0324).
- O-Phospho-L-homoserine <=> L-Threonine. O-Phospho-L-homoserine + H2O <=> L-Threonine + Orthophosphate (R01466, EC 4.2.3.1). Catalysed by threonine synthase: thrC (CIGN_0882).
- L-Homoserine <=> L-Aspartate 4-semialdehyde. L-Homoserine + NAD+ <=> L-Aspartate 4-semialdehyde + NADH + H+ (R01773, EC 1.1.1.3). Catalysed by homoserine dehydrogenase: hom (CIGN_0364).
- L-Homoserine <=> L-Aspartate 4-semialdehyde. L-Homoserine + NADP+ <=> L-Aspartate 4-semialdehyde + NADPH + H+ (R01775, EC 1.1.1.3). Catalysed by homoserine dehydrogenase: hom.
- L-Homoserine <=> O-Succinyl-L-homoserine. Succinyl-CoA + L-Homoserine <=> CoA + O-Succinyl-L-homoserine (R01777, EC 2.3.1.46). Catalysed by homoserine O-acetyltransferase/O-succinyltransferase: metX (CIGN_1070).
- Trimethylamine N-oxide <=> Trimethylamine. Trimethylamine + 2 Ferricytochrome c + H2O <=> Trimethylamine N-oxide + 2 Ferrocytochrome c + 2 H+ (R02560, EC 1.7.2.3). Catalysed by trimethylamine-N-oxide reductase (cytochrome c): CIGN_1585.
- N-Succinyl-LL-2,6-diaminoheptanedioate <=> LL-2,6-Diaminoheptanedioate. N-Succinyl-LL-2,6-diaminoheptanedioate + H2O <=> Succinate + LL-2,6-Diaminoheptanedioate (R02734, EC 3.5.1.18). Catalysed by succinyl-diaminopimelate desuccinylase: dapE (CIGN_1000).
- LL-2,6-Diaminoheptanedioate <=> meso-2,6-Diaminoheptanedioate (R02735, EC 5.1.1.7). Catalysed by diaminopimelate epimerase: dapF (CIGN_1502).
- meso-2,6-Diaminoheptanedioate <=> L-Lysine. meso-2,6-Diaminoheptanedioate <=> L-Lysine + CO2 (R00451, EC 4.1.1.20). Catalysed by diaminopimelate decarboxylase: lysA (CIGN_1248).
- L-Fuculose 1-phosphate <=> (S)-Lactaldehyde + Glycerone phosphate. L-Fuculose 1-phosphate <=> Glycerone phosphate + (S)-Lactaldehyde (R02262, EC 4.1.2.17). Catalysed by L-fuculose-phosphate aldolase: CIGN_0512.
- 2-Carboxy-2,5-dihydro-5-oxofuran-2-acetate <=> 2-Oxo-2,3-dihydrofuran-5-acetate. 2-Carboxy-2,5-dihydro-5-oxofuran-2-acetate <=> 2-Oxo-2,3-dihydrofuran-5-acetate + CO2 (R03470, EC 4.1.1.44). Catalysed by 4-carboxymuconolactone decarboxylase: CIGN_0174.
- D-Allose 6-phosphate <=> D-Allulose 6-phosphate (R09030, EC 5.3.1.6). Catalysed by ribose 5-phosphate isomerase B: rpiB.
- O-Phospho-L-serine <=> 3-Phosphonooxypyruvate. O-Phospho-L-serine + 2-Oxoglutarate <=> 3-Phosphonooxypyruvate + L-Glutamate (R04173, EC 2.6.1.52). Catalysed by phosphoserine aminotransferase: serC (CIGN_1260).
- 2,3,4,5-Tetrahydrodipicolinate <=> (2S,4S)-4-Hydroxy-2,3,4,5-tetrahydrodipicolinate. 2,3,4,5-Tetrahydrodipicolinate + NAD+ + H2O <=> (2S,4S)-4-Hydroxy-2,3,4,5-tetrahydrodipicolinate + NADH + H+ (R04198, EC 1.17.1.8). Catalysed by 4-hydroxy-tetrahydrodipicolinate reductase: dapB (CIGN_0368).
- 2,3,4,5-Tetrahydrodipicolinate <=> (2S,4S)-4-Hydroxy-2,3,4,5-tetrahydrodipicolinate. 2,3,4,5-Tetrahydrodipicolinate + NADP+ + H2O <=> (2S,4S)-4-Hydroxy-2,3,4,5-tetrahydrodipicolinate + NADPH + H+ (R04199, EC 1.17.1.8). Catalysed by 4-hydroxy-tetrahydrodipicolinate reductase: dapB.
- 2,3,4,5-Tetrahydrodipicolinate <=> N-Succinyl-2-L-amino-6-oxoheptanedioate. Succinyl-CoA + 2,3,4,5-Tetrahydrodipicolinate + H2O <=> CoA + N-Succinyl-2-L-amino-6-oxoheptanedioate (R04365, EC 2.3.1.117). Catalysed by 2,3,4,5-tetrahydropyridine-2,6-dicarboxylate N-succinyltransferase: dapD (CIGN_0417).
- N-Succinyl-LL-2,6-diaminoheptanedioate <=> N-Succinyl-2-L-amino-6-oxoheptanedioate. N-Succinyl-LL-2,6-diaminoheptanedioate + 2-Oxoglutarate <=> N-Succinyl-2-L-amino-6-oxoheptanedioate + L-Glutamate (R04475, EC 2.6.1.17). Catalysed by acetylornithine/N-succinyldiaminopimelate aminotransferase: argD (CIGN_0838).
- Phenylacetonitrile <=> Phenylacetic acid. Phenylacetonitrile + 2 H2O <=> Phenylacetic acid + Ammonia (R07855, EC 3.5.5.1). Catalysed by nitrilase: CIGN_1068.
- Benzonitrile <=> Benzoate. Benzonitrile + 2 H2O <=> Benzoate + Ammonia (R05591, EC 3.5.5.1). Catalysed by nitrilase: CIGN_1068.

[Modules complete in this genome]
- Pentose phosphate pathway, non-oxidative phase, fructose-6P => ribose-5P (M00007)
- Dissimilatory nitrate reduction, nitrate => ammonia (M00530)
- Phosphate acetyltransferase-acetate kinase pathway, acetyl-CoA => acetate (M00579)
